Biosynthesis of cofactors - Actinoalloteichus fjordicus (part 2 of 2)
KEGG pathway acad01240
Organism: Actinoalloteichus fjordicus (Prokaryotes > Bacteria > Actinomycetota > Actinoalloteichus)
The steps and any description are KEGG's general ones. This genome's genes are matched to them by orthology.

Riboflavin biosynthesis, plants and bacteria, GTP => riboflavin/FMN/FAD (module M00125, partly present):
(8) Riboflavin => FMN. ATP + Riboflavin <=> ADP + FMN (R00549, EC 2.7.1.26). Catalysed by riboflavin kinase / FMN adenylyltransferase: UA74_09345.
(9) FMN => FAD. ATP + FMN <=> Diphosphate + FAD (R00161, EC 2.7.7.2). Catalysed by riboflavin kinase / FMN adenylyltransferase: UA74_09345.

Pimeloyl-ACP biosynthesis, BioC-BioH pathway, malonyl-ACP => pimeloyl-ACP (module M00572, partly present):
(1) Malonyl-[acyl-carrier protein] => Malonyl-[acp] methyl ester. Reaction R09543. No gene is listed for this step.
(2) Malonyl-[acp] methyl ester => 3-Ketoglutaryl-[acp] methyl ester. Malonyl-[acp] methyl ester + Malonyl-[acyl-carrier protein] <=> 3-Ketoglutaryl-[acp] methyl ester + CO2 + Acyl-carrier protein (R10115, EC 2.3.1.179). Catalysed by 3-oxoacyl-[acyl-carrier-protein] synthase II: UA74_05730, UA74_06475, UA74_25430.
(3) 3-Ketoglutaryl-[acp] methyl ester => 3-Hydroxyglutaryl-[acp] methyl ester. 3-Ketoglutaryl-[acp] methyl ester + NADPH + H+ <=> 3-Hydroxyglutaryl-[acp] methyl ester + NADP+ (R10116, EC 1.1.1.100). Catalysed by 3-oxoacyl-[acyl-carrier protein] reductase: UA74_05500, UA74_05710, UA74_10885, UA74_11025, UA74_12590, UA74_13545, UA74_19360, UA74_22300, UA74_29755.
(4) 3-Hydroxyglutaryl-[acp] methyl ester => Enoylglutaryl-[acp] methyl ester. 3-Hydroxyglutaryl-[acp] methyl ester <=> Enoylglutaryl-[acp] methyl ester + H2O (R10117, EC 4.2.1.59). Catalysed by 3-hydroxyacyl-[acyl-carrier-protein] dehydratase: UA74_05720.
(5) Enoylglutaryl-[acp] methyl ester => Glutaryl-[acp] methyl ester. Reaction R10118. No gene is listed for this step.
(6) Glutaryl-[acp] methyl ester => 3-Ketopimeloyl-[acp] methyl ester. Glutaryl-[acp] methyl ester + Malonyl-[acyl-carrier protein] <=> 3-Ketopimeloyl-[acp] methyl ester + CO2 + Acyl-carrier protein (R10119, EC 2.3.1.179). Catalysed by 3-oxoacyl-[acyl-carrier-protein] synthase II: UA74_05730, UA74_06475, UA74_25430.
(7) 3-Ketopimeloyl-[acp] methyl ester => 3-Hydroxypimeloyl-[acp] methyl ester. 3-Ketopimeloyl-[acp] methyl ester + NADPH + H+ <=> 3-Hydroxypimeloyl-[acp] methyl ester + NADP+ (R10120, EC 1.1.1.100). Catalysed by 3-oxoacyl-[acyl-carrier protein] reductase: UA74_05500, UA74_05710, UA74_10885, UA74_11025, UA74_12590, UA74_13545, UA74_19360, UA74_22300, UA74_29755.
(8) 3-Hydroxypimeloyl-[acp] methyl ester => Enoylpimeloyl-[acp] methyl ester. 3-Hydroxypimeloyl-[acp] methyl ester <=> Enoylpimeloyl-[acp] methyl ester + H2O (R10121, EC 4.2.1.59). Catalysed by 3-hydroxyacyl-[acyl-carrier-protein] dehydratase: UA74_05720.
(9) Enoylpimeloyl-[acp] methyl ester => Pimeloyl-[acyl-carrier protein] methyl ester. Reaction R10122. No gene is listed for this step.
(10) Pimeloyl-[acyl-carrier protein] methyl ester => Pimeloyl-[acyl-carrier protein]. Reaction R09725. No gene is listed for this step.

NAD biosynthesis, tryptophan => quinolinate => NAD (module M00912, partly present):
(1) L-Tryptophan => L-Formylkynurenine. L-Tryptophan + Oxygen <=> L-Formylkynurenine (R00678, EC 1.13.11.11). Catalysed by tryptophan 2,3-dioxygenase: UA74_28895.
(2) L-Formylkynurenine => L-Kynurenine. L-Formylkynurenine + H2O <=> Formate + L-Kynurenine (R01959, EC 3.5.1.9). Catalysed by arylformamidase: UA74_26400.
(3) L-Kynurenine => 3-Hydroxy-L-kynurenine. Reaction R01960. No gene is listed for this step.
(4) 3-Hydroxy-L-kynurenine => 3-Hydroxyanthranilate. 3-Hydroxy-L-kynurenine + H2O <=> 3-Hydroxyanthranilate + L-Alanine (R02668, EC 3.7.1.3). Catalysed by kynureninase: UA74_28900.
(5) 3-Hydroxyanthranilate => 2-Amino-3-carboxymuconate semialdehyde. Reaction R02665. No gene is listed for this step.
(6) 2-Amino-3-carboxymuconate semialdehyde => Quinolinate. Quinolinate + H2O <=> 2-Amino-3-carboxymuconate semialdehyde (R04293). Non-enzymatic.
(7) Quinolinate => Nicotinate D-ribonucleotide. Reaction R03348 (UA74_09840), as in step 3 of module M00115.
(8) Nicotinate D-ribonucleotide => Deamino-NAD+. Reaction R03005 (UA74_08250), as in step 4 of module M00115.
(9) Deamino-NAD+ => NAD+. Reaction R00257 (UA74_25165), as in step 5 of module M00115.

Thiamine biosynthesis, prokaryotes, AIR (+ DXP/glycine) => TMP/TPP (module M00895, partly present):
(1) Sulfur-carrier protein => Adenylyl-[sulfur-carrier protein]. Reaction R07459. No gene is listed for this step.
(2) Adenylyl-[sulfur-carrier protein] => Thiocarboxy-[sulfur-carrier protein]. Reaction R07461. No gene is listed for this step.
(3) New starting compound: Glycine => Iminoglycine. Glycine + Oxygen <=> Iminoglycine + Hydrogen peroxide (R07463, EC 1.4.3.19). Catalysed by glycine oxidase: UA74_01925.
(4) 1-Deoxy-D-xylulose 5-phosphate + Iminoglycine + Thiocarboxy-[sulfur-carrier protein] => 2-[(2R,5Z)-2-Carboxy-4-methylthiazol-5(2H)-ylidene]ethyl phosphate. 1-Deoxy-D-xylulose 5-phosphate + Iminoglycine + Thiocarboxy-[sulfur-carrier protein] <=> 2-[(2R,5Z)-2-Carboxy-4-methylthiazol-5(2H)-ylidene]ethyl phosphate + Sulfur-carrier protein + 2 H2O (R10247, EC 2.8.1.10). Catalysed by thiazole synthase: UA74_01915.
(5) 2-[(2R,5Z)-2-Carboxy-4-methylthiazol-5(2H)-ylidene]ethyl phosphate => 2-(2-Carboxy-4-methylthiazol-5-yl)ethyl phosphate. Reaction R09977. No gene is listed for this step.
(6) New starting compound: Aminoimidazole ribotide => 4-Amino-2-methyl-5-(phosphooxymethyl)pyrimidine. Aminoimidazole ribotide + S-Adenosyl-L-methionine <=> 4-Amino-2-methyl-5-(phosphooxymethyl)pyrimidine + 5'-Deoxyadenosine + L-Methionine + Formate + CO (R03472, EC 4.1.99.17). Catalysed by phosphomethylpyrimidine synthase: UA74_01895.
(7) 4-Amino-2-methyl-5-(phosphooxymethyl)pyrimidine => 4-Amino-5-hydroxymethyl-2-methylpyrimidine diphosphate. ATP + 4-Amino-2-methyl-5-(phosphooxymethyl)pyrimidine <=> ADP + 4-Amino-5-hydroxymethyl-2-methylpyrimidine diphosphate (R04509, EC 2.7.4.7). Catalysed by hydroxymethylpyrimidine/phosphomethylpyrimidine kinase: UA74_01900.
(8) 4-Amino-5-hydroxymethyl-2-methylpyrimidine diphosphate + 2-(2-Carboxy-4-methylthiazol-5-yl)ethyl phosphate => Thiamin monophosphate. 4-Amino-5-hydroxymethyl-2-methylpyrimidine diphosphate + 2-(2-Carboxy-4-methylthiazol-5-yl)ethyl phosphate <=> Thiamin monophosphate + Diphosphate + CO2 (R10712, EC 2.5.1.3). Catalysed by thiamine-phosphate pyrophosphorylase: UA74_01930.
(9) Thiamin monophosphate => Thiamin diphosphate. ATP + Thiamin monophosphate <=> ADP + Thiamin diphosphate (R00617, EC 2.7.4.16). Catalysed by thiamine-monophosphate kinase: UA74_25745.

F420 biosynthesis, archaea (module M00378, partly present):
(1) 5-Amino-6-(1-D-ribitylamino)uracil => 5-Amino-5-(4-hydroxybenzyl)-6-(D-ribitylimino)-5,6-dihydrouracil. Reaction R12161. No gene is listed for this step.
(2) 5-Amino-5-(4-hydroxybenzyl)-6-(D-ribitylimino)-5,6-dihydrouracil => 7,8-Didemethyl-8-hydroxy-5-deazariboflavin. Reaction R12162. No gene is listed for this step.
(3) New starting compound: (2S)-2-Phospholactate => (2S)-Lactyl-2-diphospho-5'-guanosine. (2S)-2-Phospholactate + GTP <=> (2S)-Lactyl-2-diphospho-5'-guanosine + Diphosphate (R09397, EC 2.7.7.68). Catalysed by 2-phospho-L-lactate/phosphoenolpyruvate guanylyltransferase: UA74_25820.
(4) (2S)-Lactyl-2-diphospho-5'-guanosine + 7,8-Didemethyl-8-hydroxy-5-deazariboflavin => Coenzyme F420-0. 7,8-Didemethyl-8-hydroxy-5-deazariboflavin + (2S)-Lactyl-2-diphospho-5'-guanosine <=> Coenzyme F420-0 + GMP (R09398, EC 2.7.8.28). Catalysed by LPPG:FO 2-phospho-L-lactate transferase: UA74_26610.
(5) Coenzyme F420-0 => Coenzyme F420-1. Coenzyme F420-0 + GTP + L-Glutamate <=> Coenzyme F420-1 + GDP + Orthophosphate (R09399, EC 6.3.2.31). Catalysed by coenzyme F420-0:L-glutamate ligase / coenzyme F420-1:gamma-L-glutamate ligase: UA74_22560.
(6) Coenzyme F420-1 => Coenzyme F420. Coenzyme F420-1 + GTP + L-Glutamate <=> Coenzyme F420 + GDP + Orthophosphate (R09400, EC 6.3.2.34). Catalysed by coenzyme F420-0:L-glutamate ligase / coenzyme F420-1:gamma-L-glutamate ligase: UA74_22560.

C1-unit interconversion, prokaryotes (module M00140, partly present):
(1) Tetrahydrofolate => 5,10-Methylenetetrahydrofolate. 5,10-Methylenetetrahydrofolate + Glycine + H2O <=> Tetrahydrofolate + L-Serine (R00945, EC 2.1.2.1). Catalysed by glycine hydroxymethyltransferase: UA74_07020.
(2) 5,10-Methylenetetrahydrofolate <=> 5,10-Methenyltetrahydrofolate. 5,10-Methylenetetrahydrofolate + NADP+ <=> 5,10-Methenyltetrahydrofolate + NADPH (R01220, EC 1.5.1.5). Catalysed by methylenetetrahydrofolate dehydrogenase (NADP+) / methenyltetrahydrofolate cyclohydrolase: UA74_14965, UA74_27595.
(3) 5,10-Methenyltetrahydrofolate <=> 10-Formyltetrahydrofolate. 5,10-Methenyltetrahydrofolate + H2O <=> 10-Formyltetrahydrofolate + H+ (R01655, EC 3.5.4.9). Catalysed by methylenetetrahydrofolate dehydrogenase (NADP+) / methenyltetrahydrofolate cyclohydrolase: UA74_14965, UA74_27595; methenyltetrahydrofolate cyclohydrolase: UA74_14960.
(4) 10-Formyltetrahydrofolate => Tetrahydrofolate. Reaction R00943. No gene is listed for this step.

Further reactions:
* Cobalt-precorrin 4 => Cobalt-precorrin 5A. Cobalt-precorrin 4 + S-Adenosyl-L-methionine <=> Cobalt-precorrin 5A + S-Adenosyl-L-homocysteine (R05810, EC 2.1.1.271). Catalysed by precorrin-4/cobalt-precorrin-4 C11-methyltransferase: UA74_09160.
* Precorrin 4 => Precorrin 5. S-Adenosyl-L-methionine + Precorrin 4 <=> S-Adenosyl-L-homocysteine + Precorrin 5 (R05181, EC 2.1.1.133). Catalysed by precorrin-4/cobalt-precorrin-4 C11-methyltransferase: UA74_09160.
* 2-Polyprenyl-6-hydroxyphenol => 2-Polyprenyl-6-methoxyphenol. 2-Polyprenyl-6-hydroxyphenol + S-Adenosyl-L-methionine <=> 2-Polyprenyl-6-methoxyphenol + S-Adenosyl-L-homocysteine (R08769, EC 2.1.1.222). Catalysed by 2-polyprenyl-6-hydroxyphenyl methylase / 3-demethylubiquinone-9 3-methyltransferase: UA74_12740.
* 2-Methoxy-6-all-trans-polyprenyl-1,4-benzoquinol => 5-Methoxy-2-methyl-3-(all-trans-polyprenyl)benzene-1,4-diol. S-Adenosyl-L-methionine + 2-Methoxy-6-all-trans-polyprenyl-1,4-benzoquinol <=> S-Adenosyl-L-homocysteine + 5-Methoxy-2-methyl-3-(all-trans-polyprenyl)benzene-1,4-diol (R09737, EC 2.1.1.201). Catalysed by demethylmenaquinone methyltransferase / 2-methoxy-6-polyprenyl-1,4-benzoquinol methylase: UA74_02550.
* 3-Demethylubiquinol => Ubiquinol. S-Adenosyl-L-methionine + 3-Demethylubiquinol <=> S-Adenosyl-L-homocysteine + Ubiquinol (R12657, EC 2.1.1.64). Catalysed by 2-polyprenyl-6-hydroxyphenyl methylase / 3-demethylubiquinone-9 3-methyltransferase: UA74_12740.
* D-Fructose 6-phosphate => D-Mannose 6-phosphate. D-Mannose 6-phosphate <=> D-Fructose 6-phosphate (R00772, EC 5.3.1.8). Catalysed by mannose-6-phosphate isomerase: UA74_26570.
* 7,8-Dihydroneopterin => 6-(Hydroxymethyl)-7,8-dihydropterin. 7,8-Dihydroneopterin <=> Glycolaldehyde + 6-(Hydroxymethyl)-7,8-dihydropterin (R03504, EC 4.1.2.25). Catalysed by 7,8-dihydroneopterin aldolase/epimerase/oxygenase: UA74_01560.
* 6-(Hydroxymethyl)-7,8-dihydropterin => Dihydropteroate. 6-(Hydroxymethyl)-7,8-dihydropterin + 4-Aminobenzoate <=> Dihydropteroate + H2O (R03066, EC 2.5.1.15). Catalysed by dihydropteroate synthase: UA74_01555.
* 6-Hydroxymethyl-7,8-dihydropterin diphosphate => Dihydropteroate. 6-Hydroxymethyl-7,8-dihydropterin diphosphate + 4-Aminobenzoate <=> Diphosphate + Dihydropteroate (R03067, EC 2.5.1.15). Catalysed by dihydropteroate synthase: UA74_01555.
* Dihydropteroate => Dihydrofolate. ATP + Dihydropteroate + L-Glutamate <=> ADP + Orthophosphate + Dihydrofolate (R02237, EC 6.3.2.12, 6.3.2.17). Catalysed by dihydrofolate synthase / folylpolyglutamate synthase: UA74_08130.
* D-Glucose 1-phosphate => UDP-glucose. UTP + D-Glucose 1-phosphate <=> Diphosphate + UDP-glucose (R00289, EC 2.7.7.9). Catalysed by UTP--glucose-1-phosphate uridylyltransferase: UA74_02115, UA74_03275.
* UDP-glucose => UDP-glucuronate. UDP-glucose + H2O + 2 NAD+ <=> UDP-glucuronate + 2 NADH + 2 H+ (R00286, EC 1.1.1.22). Catalysed by UDPglucose 6-dehydrogenase: UA74_10440.
* 2-Oxo-3-hydroxy-4-phosphobutanoate <=> O-Phospho-4-hydroxy-L-threonine. O-Phospho-4-hydroxy-L-threonine + 2-Oxoglutarate <=> 2-Oxo-3-hydroxy-4-phosphobutanoate + L-Glutamate (R05085, EC 2.6.1.52). Catalysed by phosphoserine aminotransferase: UA74_28265.
* Pyridoxine phosphate => Pyridoxal phosphate. Pyridoxine phosphate + Oxygen <=> Hydrogen peroxide + Pyridoxal phosphate (R00278, EC 1.4.3.5). Catalysed by pyridoxamine 5'-phosphate oxidase: UA74_28260.
* Thiamin monophosphate => Thiamine. Thiamin monophosphate + H2O <=> Thiamine + Orthophosphate (R02135, EC 3.1.3.1). Catalysed by alkaline phosphatase: UA74_14405.
* 6-Amino-6-deoxyfutalosine => Futalosine. 6-Amino-6-deoxyfutalosine + H2O <=> Futalosine + Ammonia (R10695, EC 3.5.4.40). Catalysed by aminodeoxyfutalosine deaminase: UA74_12810.
* (2R)-O-Phospho-3-sulfolactate => (2R)-3-Sulfolactate. (2R)-O-Phospho-3-sulfolactate + H2O <=> (2R)-3-Sulfolactate + Orthophosphate (R05789, EC 3.1.3.71). Catalysed by 2-phosphosulfolactate phosphatase: UA74_07970.
* GTP => (8S)-3',8-Cyclo-7,8-dihydroguanosine 5'-triphosphate. GTP + S-Adenosyl-L-methionine + Reduced acceptor <=> (8S)-3',8-Cyclo-7,8-dihydroguanosine 5'-triphosphate + 5'-Deoxyadenosine + L-Methionine + Acceptor (R09394, EC 4.1.99.22). Catalysed by GTP 3',8-cyclase: UA74_28405.
* (8S)-3',8-Cyclo-7,8-dihydroguanosine 5'-triphosphate => Precursor Z. (8S)-3',8-Cyclo-7,8-dihydroguanosine 5'-triphosphate + H2O <=> Precursor Z + Diphosphate (R11372, EC 4.6.1.17). Catalysed by cyclic pyranopterin monophosphate synthase: UA74_28425.
* Adenylated molybdopterin => Molybdoenzyme molybdenum cofactor. Adenylated molybdopterin + Molybdate <=> Molybdoenzyme molybdenum cofactor + AMP + H2O (R09735, EC 2.10.1.1). Catalysed by molybdopterin molybdotransferase: UA74_03280, UA74_28565.
* 3-Aminopropanal => beta-Alanine. 3-Aminopropanal + NAD+ + H2O <=> beta-Alanine + NADH + H+ (R00904, EC 1.2.1.3). Catalysed by aldehyde dehydrogenase (NAD+): UA74_07955, UA74_13565, UA74_14380, UA74_27400.
* 8-Amino-7-(carboxyamino)nonanoate => Dethiobiotin. 8-Amino-7-(carboxyamino)nonanoate + ATP <=> Dethiobiotin + ADP + Orthophosphate (R12934, EC 6.3.3.3). Catalysed by dethiobiotin synthetase: UA74_09800.
* L-Glutamate => gamma-L-Glutamyl-L-cysteine. ATP + L-Glutamate + L-Cysteine <=> ADP + Orthophosphate + gamma-L-Glutamyl-L-cysteine (R00894, EC 6.3.2.2). Catalysed by glutamate---cysteine ligase: UA74_11440, UA74_23420.
* D-Ribose 5-phosphate + D-Glyceraldehyde 3-phosphate + L-Glutamine => Pyridoxal phosphate. D-Ribose 5-phosphate + D-Glyceraldehyde 3-phosphate + L-Glutamine <=> Pyridoxal phosphate + L-Glutamate + 3 H2O + Orthophosphate (R10089, EC 4.3.3.6). Catalysed by pyridoxal 5'-phosphate synthase pdxS subunit: UA74_10795; pyridoxal 5'-phosphate synthase pdxT subunit: UA74_10825.
* 7,8-Dihydroneopterin 3'-triphosphate => 7,8-Dihydroneopterin. 7,8-Dihydroneopterin 3'-triphosphate + 3 H2O <=> 7,8-Dihydroneopterin + 3 Orthophosphate (R04620, EC 3.1.3.1). Catalysed by alkaline phosphatase: UA74_14405.
* Chorismate => 4-Amino-4-deoxychorismate. Chorismate + L-Glutamine <=> 4-Amino-4-deoxychorismate + L-Glutamate (R01716, EC 2.6.1.85). Catalysed by para-aminobenzoate synthetase component II: UA74_00115; para-aminobenzoate synthetase component I: UA74_03425.
* 4-Amino-4-deoxychorismate => 4-Aminobenzoate. 4-Amino-4-deoxychorismate <=> 4-Aminobenzoate + Pyruvate (R05553, EC 4.1.3.38). Catalysed by 4-amino-4-deoxychorismate lyase: UA74_29160.
* Phylloquinone => Phylloquinol. Phylloquinone + NADH + H+ <=> Phylloquinol + NAD+ (R03816, EC 1.6.5.2). Catalysed by NAD(P)H dehydrogenase (quinone): UA74_15530; NAD(P)H dehydrogenase (quinone): UA74_04450, UA74_14530; NAD(P)H dehydrogenase (quinone): UA74_15015, UA74_21475, UA74_21905, UA74_26010.
* Heme => Heme O. Heme + H2O + trans,trans-Farnesyl diphosphate <=> Heme O + Diphosphate (R07411, EC 2.5.1.141). Catalysed by heme o synthase: UA74_12425.
* Heme O => Heme A. Heme O + H2O + 2 Acceptor <=> Heme A + 2 Reduced acceptor (R07412, EC 1.17.99.9). Catalysed by heme a synthase: UA74_12495.
* GTP => 7,8-Dihydroneopterin 3'-triphosphate. GTP + H2O <=> 7,8-Dihydroneopterin 3'-triphosphate + Formate (R00424, EC 3.5.4.16). Catalysed by GTP cyclohydrolase IA: UA74_01550.
* 4-Methyl-5-(2-phosphooxyethyl)thiazole + 4-Amino-5-hydroxymethyl-2-methylpyrimidine diphosphate => Thiamin monophosphate. 4-Amino-5-hydroxymethyl-2-methylpyrimidine diphosphate + 4-Methyl-5-(2-phosphooxyethyl)thiazole <=> Diphosphate + Thiamin monophosphate (R03223, EC 2.5.1.3). Catalysed by thiamine-phosphate pyrophosphorylase: UA74_01930.
* Menaquinone => Menaquinol. Menaquinone + H+ + NADH <=> Menaquinol + NAD+ (R02964, EC 1.6.5.2). Catalysed by NAD(P)H dehydrogenase (quinone): UA74_15530; NAD(P)H dehydrogenase (quinone): UA74_04450, UA74_14530; NAD(P)H dehydrogenase (quinone): UA74_15015, UA74_21475, UA74_21905, UA74_26010.
* NAD+ => NADP+. ATP + NAD+ <=> ADP + NADP+ (R00104, EC 2.7.1.23). Catalysed by NAD+ kinase: UA74_21545.
* Tetrahydrofolate <=> THF-L-glutamate. ATP + Tetrahydrofolate + L-Glutamate <=> ADP + Orthophosphate + THF-L-glutamate (R00942, EC 6.3.2.17). Catalysed by dihydrofolate synthase / folylpolyglutamate synthase: UA74_08130.
* Thiamine => 5-(2-Hydroxyethyl)-4-methylthiazole + 4-Amino-5-hydroxymethyl-2-methylpyrimidine. Thiamine + H2O <=> 4-Amino-5-hydroxymethyl-2-methylpyrimidine + 5-(2-Hydroxyethyl)-4-methylthiazole + H+ (R02133, EC 3.5.99.2). Catalysed by thiaminase (transcriptional activator TenA): UA74_10965.
* 4-Amino-5-hydroxymethyl-2-methylpyrimidine => 4-Amino-2-methyl-5-(phosphooxymethyl)pyrimidine. ATP + 4-Amino-5-hydroxymethyl-2-methylpyrimidine <=> ADP + 4-Amino-2-methyl-5-(phosphooxymethyl)pyrimidine (R03471, EC 2.7.1.49). Catalysed by hydroxymethylpyrimidine/phosphomethylpyrimidine kinase: UA74_01900.
* Enzyme N6-(dihydrolipoyl)lysine <=> Enzyme N6-(lipoyl)lysine. Enzyme N6-(dihydrolipoyl)lysine + NAD+ <=> Enzyme N6-(lipoyl)lysine + NADH + H+ (R07618, EC 1.8.1.4). Catalysed by dihydrolipoyl dehydrogenase: UA74_06120, UA74_25065.
* L-Methionine => S-Adenosyl-L-methionine. Orthophosphate + Diphosphate + S-Adenosyl-L-methionine <=> ATP + L-Methionine + H2O (R00177, EC 2.5.1.6). Catalysed by S-adenosylmethionine synthetase: UA74_12240.
* Nicotinamide => Nicotinate. Nicotinamide + H2O <=> Nicotinate + Ammonia (R01268, EC 3.5.1.19). Catalysed by nicotinamidase/pyrazinamidase: UA74_06175.
* Nicotinate => Nicotinate D-ribonucleotide. Nicotinate D-ribonucleotide + Diphosphate + ADP + Orthophosphate <=> Nicotinate + 5-Phospho-alpha-D-ribose 1-diphosphate + ATP + H2O + H+ (R01724, EC 6.3.4.21). Catalysed by nicotinate phosphoribosyltransferase: UA74_06195.
* Cob(I)alamin => Cobamide coenzyme. ATP + Cob(I)alamin <=> Triphosphate + Cobamide coenzyme (R01492, EC 2.5.1.17). Catalysed by cob(I)alamin adenosyltransferase: UA74_07090.
* 3-(4-Hydroxyphenyl)pyruvate => Homogentisate. 3-(4-Hydroxyphenyl)pyruvate + Oxygen <=> Homogentisate + CO2 (R02521, EC 1.13.11.27). Catalysed by 4-hydroxyphenylpyruvate dioxygenase: UA74_04005.
* L-Cysteine => [Enzyme]-S-sulfanylcysteine. [Enzyme]-cysteine + L-Cysteine <=> [Enzyme]-S-sulfanylcysteine + L-Alanine (R07460, EC 2.8.1.7). Catalysed by cysteine desulfurase: UA74_06445.
* THF-polyglutamate <=> THF-polyglutamate. ATP + THF-polyglutamate(n) + L-Glutamate <=> ADP + Orthophosphate + THF-polyglutamate(n+1) (R04241, EC 6.3.2.17). Catalysed by dihydrofolate synthase / folylpolyglutamate synthase: UA74_08130.

Other genes on the map:
* UA74_01565: 2-amino-4-hydroxy-6-hydroxymethyldihydropteridine diphosphokinase [K00950; EC 2.7.6.3]

Modules complete in this genome:
* Adenine ribonucleotide biosynthesis, IMP => ADP,ATP (M00049)
* Pyrimidine ribonucleotide biosynthesis, UMP => UDP/UTP,CDP/CTP (M00052)
* NAD biosynthesis, aspartate => quinolinate => NAD (M00115)
* Pantothenate biosynthesis, valine/L-aspartate => pantothenate (M00119)
* Coenzyme A biosynthesis, pantothenate => CoA (M00120)
* Cobalamin biosynthesis, cobyrinate a,c-diamide => cobalamin (M00122)
* Biotin biosynthesis, pimeloyl-ACP/CoA => biotin (M00123)
* Siroheme biosynthesis, glutamyl-tRNA => siroheme (M00846)
* Lipoic acid biosynthesis, plants and bacteria, octanoyl-ACP => dihydrolipoyl-E2/H (M00881)
* Heme biosynthesis, bacteria, glutamyl-tRNA => coproporphyrin III => heme (M00926)
* Pyridoxal phosphate biosynthesis, R5P + glyceraldehyde-3P + glutamine => pyridoxal-P (M00916)
